Lactobacillus plantarum WCFS1 (Tjmoutinho/Lactobacillus): Aminobenzoate degradation
Organism: Lactiplantibacillus plantarum WCFS1
3 reactions and 2 genes.
The model file names no subsystems; reactions are grouped by the subsystem or pathway that their identifiers have in BiGG, VMH, KEGG or MetaCyc, so a group may be only a fragment of its pathway.

- H2O + Benzamide → NH3 + Benzoate in the cytosol. Acylamide aminohydrolase (EC 3.5.1.4), encoded by 220668_._9_._peg_._353.
- H2O + DNTP ⇌ H+ + PNP + DETP in the cytosol. rxn03721 (EC 3.1.8.1), encoded by 220668_._9_._peg_._598.
- H2O + Paraoxon ⇌ H+ + PNP + Diethylphosphoric acid in the cytosol. rxn03837 (EC 3.1.8.1), encoded by 220668_._9_._peg_._598.

Genes: 220668_._9_._peg_._353, 220668_._9_._peg_._598